Methane metabolism in [Firmicutes] bacterium CIM:MAG 721 / [Bacillus] sp. CAG:988 (metagenomic species pangenome msp_1187)
Subsystem of Gut microbiome atlas model msp_1187, a genome-scale metabolic model of [Firmicutes] bacterium CIM:MAG 721 / [Bacillus] sp. CAG:988 (metagenomic species pangenome msp_1187). It holds 3 reactions.
The model file names no subsystems; reactions are grouped by the subsystem or pathway that their identifiers have in BiGG, VMH, KEGG or MetaCyc, so a group may be only a fragment of its pathway.

1. ATP:D-fructose-6-phosphate 1-phosphotransferase (rxn00545), EC 2.7.1.11
   ATP + D-fructose-6-phosphate -> ADP + D-fructose-1,6-bisphosphate  (cytosol)

2. D-Fructose-1,6-bisphosphate D-glyceraldehyde-3-phosphate-lyase (rxn00786), EC 4.1.2.13
   D-fructose-1,6-bisphosphate <-> Glycerone-phosphate + Glyceraldehyde3-phosphate  (cytosol)

3. carbon-monoxide,water:ferredoxin oxidoreductase (rxn07189), EC 1.2.7.4
   H2O + CO + Oxidizedferredoxin <-> CO2 + 3 H+ + Reducedferredoxin  (cytosol)